HOT1A3_2OrMore_gapfill_model_SEED_model (wosnat/HOT1A3-model): Peptidoglycan biosynthesis
Organism: an organism or community that the file does not name
7 reactions and 6 genes.
The model file names no subsystems; reactions are grouped by the subsystem or pathway that their identifiers have in BiGG, VMH, KEGG or MetaCyc, so a group may be only a fragment of its pathway.

- ATP + Ala-Ala + UDP-N-acetylmuramoyl-L-alanyl-gamma-D-glutamyl-L-lysine → ADP + Phosphate + H+ + UDPMurAc(oyl-L-Ala-D-gamma-Glu-L-Lys-D-Ala-D-Ala) in the cytosol_0. UDP-N-acetylmuramoyl-L-alanyl-D-glutamyl-L-lysine:alanyl-D-alanine (EC 6.3.2.10), encoded by ACZ81_RS14785.
- Undecaprenylphosphate + UDPMurAc(oyl-L-Ala-D-gamma-Glu-L-Lys-D-Ala-D-Ala) ⇌ UMP + MurAc(oyl-L-Ala-D-gamma-Glu-L-Lys-D-Ala-D-Ala)-diphospho- undecaprenol in the cytosol_0. UDPMurAcoyl L Ala D gamma Glu L Lys D Ala D Ala undecaprenyl phosphate phospho N acetylmuramoyl pentapeptide transferase (EC 2.7.8.13), encoded by ACZ81_RS14780.
- Undecaprenylphosphate + UDP-N-acetylmuramoyl-L-alanyl-D-glutamyl-6-carboxy-L-lysyl-D-alanyl- D-alanine ⇌ UMP + Undecaprenyl-diphospho-N-acetylmuramoyl-L-alanyl-D-glutamyl-meso-2-6-diaminopimeloyl-D-alanyl-D-alanine in the cytosol_0. UDP N acetylmuramoyl L alanyl gamma D glutamyl meso 2 6 diaminopimeloyl D alanyl D alanine undecaprenyl phosphate phospho N acetylmuramoyl pentapeptide transferase (EC 2.7.8.13), encoded by ACZ81_RS14780.
- UDP-N-acetylglucosamine + Undecaprenyl-diphospho-N-acetylmuramoyl-L-alanyl-D-glutamyl-meso-2-6-diaminopimeloyl-D-alanyl-D-alanine ⇌ UDP + Undecaprenyl-diphospho-N-acetylmuramoyl--N-acetylglucosamine-L-ala-D-glu-meso-2-6-diaminopimeloyl-D-ala-D-ala in the cytosol_0. UDP N acetyl D glucosamine undecaprenyl diphospho N acetylmuramoyl L alanyl gamma D glutamyl meso 2 6 diaminopimeloyl D alanyl D alanine 4 beta N acetylglucosaminlytransferase (EC 2.4.1.227), encoded by ACZ81_RS14765.
- UDP-N-acetylglucosamine + MurAc(oyl-L-Ala-D-gamma-Glu-L-Lys-D-Ala-D-Ala)-diphospho- undecaprenol ⇌ UDP + Undecaprenyl-diphospho-N-acetylmuramoyl-(N-acetylglucosamine)-L-alanyl-gamma-D-glutamyl-L-lysyl-D-alanyl-D-alanine in the cytosol_0. UDP N acetyl D glucosamine N acetyl alpha D muramyloyl L Ala gamma D Glu L Lys D Ala D Ala diphosphoundecaprenol 4 beta N acetylglucosaminlytransferase (EC 2.4.1.227), encoded by ACZ81_RS14765.
- ATP + Ala-Ala + UDP-N-acetylmuramoyl-L-alanyl-D-glutamyl-L-lysine → ADP + Phosphate + H+ + UDP-N-acetylmuramoyl-L-alanyl-D-glutamyl-L-lysyl-D-alanyl-D-alanine in the cytosol_0. UDP N acetylmuramoyl L alanyl D glutamyl L lysine alanyl D alanine ligase ADP forming (EC 6.3.2.10), encoded by ACZ81_RS14785.
- H2O + Bactoprenyl diphosphate → Phosphate + 2 H+ + Undecaprenylphosphate in the cytosol_0. Undecaprenyl-diphosphate phosphohydrolase (EC 3.6.1.27), encoded by ACZ81_RS03085 or ACZ81_RS03305 or ACZ81_RS00860.

Genes: ACZ81_RS14765, ACZ81_RS14780, ACZ81_RS14785, ACZ81_RS03085, ACZ81_RS03305, ACZ81_RS00860